One subsystem of bin26.mdl (vicru93/Community-scale-metabolic-modelling-in-AD), a genome-scale metabolic model of an organism or community that the file does not name: 3 reactions and 4 genes.
The model file names no subsystems; reactions are grouped by the subsystem or pathway that their identifiers have in BiGG, VMH, KEGG or MetaCyc, so a group may be only a fragment of its pathway.

reaction | equation | compartment | EC | gene rule | PMID
alanine racemase | L-Alanine <=> D-Alanine | cytosol | 5.1.1.1 | bin26.fa_assembly.RAST.CDS.1723 and bin26.fa_assembly.RAST.CDS.1859 | -
D-AlanineD-Alanine ligase (ADP-forming) | ATP + 2 D-Alanine => ADP + Phosphate + H+ + Ala-Ala | cytosol | 6.3.2.4 | bin26.fa_assembly.RAST.CDS.704_mRNA and bin26.fa_assembly.RAST.CDS.704 | -
pyruvate reversible transport via proton symport | Pyruvate [extracellular space] + H+ [extracellular space] <=> Pyruvate [cytosol] + H+ [cytosol] | several | - | - | -

Genes: bin26.fa_assembly.RAST.CDS.1723, bin26.fa_assembly.RAST.CDS.1859, bin26.fa_assembly.RAST.CDS.704_mRNA, bin26.fa_assembly.RAST.CDS.704

Subsystem: D-Alanine metabolism